One subsystem of Path2Models BMID000000141263, a genome-scale metabolic model of Yersinia pestis (strain D182038): 4 reactions and 3 genes.
The model assigns no subsystems; reactions are grouped by the KEGG pathway of their KEGG reaction, so a group may be only a fragment of its pathway. Arrows are two-way because the pipeline did not curate directions.

reaction | equation | compartment | EC | gene rule | PMID
Glutathione: 15-HPETE oxidoreductase | 15(S)-HPETE(1-) + 2 glutathione <=> glutathione disulfide(2-) + H2O + 15(S)-HETE(1-) | intracellular | 1.11.1.9 | YPD8_1517 | -
Glutathione: 5-HPETE oxidoreductase | 2 glutathione + 5(S)-HPTE <=> glutathione disulfide(2-) + H2O + 5-hydroxy-6E,8Z,11Z,14Z-icosatetraenoate | intracellular | 1.11.1.9 | YPD8_1517 | -
Phosphatidylcholine 2-acylhydrolase | arachidonate + 1-acylglycerophosphocholine <=> a 1,2-diacyl-sn-glycero-3-phosphocholine + H2O | intracellular | 3.1.1.4 | YPD8_3381 | -
(5-Glutamyl)-peptide:amino-acid 5-glutamyltransferase | H(+) + an L-amino acid + leukotriene C4 <=> 5-L-glutamyl amino acid + leukotriene D4 | intracellular | 2.3.2.2 | YPD8_2793 | -

Subsystem: Arachidonic acid metabolism